Cardiolipin Biosynthesis CL(i-13:0/i-16:0/a-25:0/i-18:0) (SMP0058289, PW059214)

Organism: Homo sapiens
Category: Disease

Summary:
Cardiolipin (CL) is an important component of the inner mitochondrial membrane where it constitutes about 20% of the total lipid composition. It is essential for the optimal function of numerous enzymes that are involved in mitochondrial energy metabolism. (Wikipedia) Cardiolipin biosynthesis occurs mainly in the mitochondria, but there also exists an alternative synthesis route for CDP-diacylglycerol that takes place in the endoplasmic reticulum. This second route may supplement this pathway. All membrane-localized enzymes are coloured dark green in the image. First, dihydroxyacetone phosphate (or glycerone phosphate) from glycolysis is used by the cytosolic enzyme glycerol-3-phosphate dehydrogenase [NAD(+)] to synthesize sn-glycerol 3-phosphate. Second, the mitochondrial outer membrane enzyme glycerol-3-phosphate acyltransferase esterifies an acyl-group to the sn-1 position of sn-glycerol 3-phosphate to form 1-acyl-sn-glycerol 3-phosphate (lysophosphatidic acid or LPA). Third, the enzyme 1-acyl-sn-glycerol-3-phosphate acyltransferase converts LPA into phosphatidic acid (PA or 1,2-diacyl-sn-glycerol 3-phosphate) by esterifying an acyl-group to the sn-2 position of the glycerol backbone. PA is then transferred to the inner mitochondrial membrane to continue cardiolipin synthesis. Fourth, magnesium-dependent phosphatidate cytidylyltransferase catalyzes the conversion of PA into CDP-diacylglycerol. Fifth, CDP-diacylglycerol--glycerol-3-phosphate 3-phosphatidyltransferase synthesizes phosphatidylglycerophosphate (PGP). Sixth, phosphatidylglycerophosphatase and protein-tyrosine phosphatase dephosphorylates PGP to form phosphatidylglycerol (PG). Last, cardiolipin synthase catalyzes the synthesis of cardiolipin by transferring a phosphatidyl group from a second CDP-diacylglycerol to PG. It requires a divalent metal cation cofactor. Newly synthesized cardiolipins undergo remodeling, a process carried out by the enzyme tafazzin. A mutated tafazzin gene disrupts this post-synthetic remodeling and causes Barth syndrome (BTHS), an X-linked human disease (PMID: 16973164). BTHS patients seem to lack acyl specificity and consequently, many potential cardiolipin species can exist (PMID: 16226238).

Steps:
1. NADH + Dihydroxyacetone phosphate + Hydrogen Ion => NAD + Glycerol 3-phosphate; enzyme: Glycerol-3-phosphate dehydrogenase [NAD(+)], cytoplasmic (GPD1)
2. Isotridecanoyl-CoA + Glycerol 3-phosphate => Coenzyme A + LPA(i-13:0/0:0); enzyme: Glycerol-3-phosphate acyltransferase 1, mitochondrial (GPAM)
3. LPA(i-13:0/0:0) + Isohexadecanoyl-CoA => Coenzyme A + PA(i-13:0/i-16:0); enzyme: 1-acyl-sn-glycerol-3-phosphate acyltransferase epsilon (AGPAT5)
4. PA(i-13:0/i-16:0) + Cytidine triphosphate => CDP-DG(i-13:0/i-16:0) + Pyrophosphate; enzyme: Phosphatidate cytidylyltransferase 2 (CDS2); EC 2.7.7.41
5. CDP-DG(i-13:0/i-16:0) + Glycerol 3-phosphate => Cytidine monophosphate + PGP(i-13:0/i-16:0); enzyme: CDP-diacylglycerol--glycerol-3-phosphate 3-phosphatidyltransferase, mitochondrial (PGS1); EC 2.7.8.5
6. Water + PGP(i-13:0/i-16:0) => PG(i-13:0/i-16:0) + Phosphate; enzyme: Phosphatidylglycerophosphatase and protein-tyrosine phosphatase 1 (PTPMT1)
7. PG(i-13:0/i-16:0) + CDP-DG(a-25:0/i-18:0) => Cytidine monophosphate + CL(i-13:0/i-16:0/a-25:0/i-18:0); enzyme: Cardiolipin synthase (CRLS1)

Linked pathways:
Glycolysis via Dihydroxyacetone phosphate

Proteins:
Phosphatidate cytidylyltransferase 2 (CDS2, O95674); Cardiolipin synthase (CRLS1, Q9UJA2); CDP-diacylglycerol--glycerol-3-phosphate 3-phosphatidyltransferase, mitochondrial (PGS1, Q32NB8); Glycerol-3-phosphate acyltransferase 1, mitochondrial (GPAM, Q9HCL2); Glycerol-3-phosphate dehydrogenase [NAD(+)], cytoplasmic (GPD1, P21695); Phosphatidylglycerophosphatase and protein-tyrosine phosphatase 1 (PTPMT1, Q8WUK0); 1-acyl-sn-glycerol-3-phosphate acyltransferase epsilon (AGPAT5, Q9NUQ2)

Metabolites:
CDP-DG(a-25:0/i-18:0); CDP-DG(i-13:0/i-16:0); CL(i-13:0/i-16:0/a-25:0/i-18:0); Coenzyme A; Cytidine monophosphate; Cytidine triphosphate; Dihydroxyacetone phosphate; Glycerol 3-phosphate; Hydrogen Ion; Isohexadecanoyl-CoA; Isotridecanoyl-CoA; LPA(i-13:0/0:0); NAD; NADH; PA(i-13:0/i-16:0); PG(i-13:0/i-16:0); PGP(i-13:0/i-16:0); Phosphate; Pyrophosphate; Water

References:
PMID 16678169, PMID 21173190, PMID 22409430, PMID 18238778, PMID 16460752, PMID 24549054, PMID 7772607, PMID 14702039, PMID 17974005